One subsystem of Frondihabitans sp. Leaf304 (dtriadis/ModelSEEDpy), a genome-scale metabolic model of Frondihabitans sp. Leaf304: 7 reactions and 9 genes.
The model file names no subsystems; reactions are grouped by the subsystem or pathway that their identifiers have in BiGG, VMH, KEGG or MetaCyc, so a group may be only a fragment of its pathway.

reaction | equation | compartment | EC | gene rule | PMID
(2S,3R)-3-hydroxybutane-1,2,3-tricarboxylate pyruvate-lyase (succinate-forming) | Methylisocitrate <-> Pyruvate + Succinate | cytosol | 4.1.3.30 | ASF54_RS12550 | -
Propionyladenylate:CoA propionyltransferase | CoA + Propionyladenylate -> AMP + H+ + Propionyl-CoA | cytosol | 6.2.1.1, 6.2.1.17 | ASF54_RS04080 or ASF54_RS05290 | -
propanoyl-CoA:oxaloacetate C-propanoyltransferase (thioester-hydrolysing, 1-carboxyethyl-forming) | H2O + Oxaloacetate + Propionyl-CoA -> CoA + H+ + 2-Methylcitrate | cytosol | 2.3.3.5, 4.1.3.31 | ASF54_RS12545 | -
2-Hydroxybutane-1,2,3-tricarboxylate hydro-lyase | 2-Methylcitrate <-> H2O + cis-2-Methylaconitate | cytosol | 4.2.1.79 | ASF54_RS12555 | -
(2S,3R)-3-Hydroxybutane-1,2,3-tricarboxylate hydro-lyase | Methylisocitrate <-> H2O + cis-2-Methylaconitate | cytosol | 4.2.1.99 | ASF54_RS01815 | -
propanoyl-CoA:phosphate propanoyltransferase | Phosphate + Propionyl-CoA <-> CoA + Propionyl phosphate | cytosol | 2.3.1.-, 2.3.1.222, 2.3.1.8 | ASF54_RS05390 | -
Propane-1,3-diol:NAD+ 1-oxidoreductase | NADH + H+ + Propanal <-> NAD + Optal | cytosol | 1.1.1.1, 1.1.1.202 | ASF54_RS04040 or ASF54_RS15920 | -

Subsystem: Propanoate metabolism